# Tyrosine Biosynthesis (PW327300)

Organism: Escherichia coli E24377A
Category: Metabolic
Propagated by homology from PW000806

## Description
Tyrosine is one of the amino acid used in protein synthesis. The tyrosine biosynthesis pathways is connected with the chorismate biosynthesis pathway. Chorismate biosynthesis produce the chorismate, which can further be converted to prephenate by T-protein. Combined with cofactor, NAD, prephenate has been further converted to 4-Hydroxyphenylpyruvic acid by T-protein with generated NADH and carbon dioxide. Tyrosine aminotransferase catalyzes 4-Hydroxyphenylpyruvic acid to tyrosine, and also converts glutamic acid to oxoglutaric acid. Tyrosine will be further catalyzed into various molecules such as 2-iminoacetate, p-Cresol, 5'Deoxyadenosine and L-Methionine; or it will be exported from cell via the lysine exporter.